One subsystem of Path2Models BMID000000142453, a genome-scale metabolic model of Alteromonas macleodii (strain Black Sea 11): 4 reactions and 5 genes.
The model assigns no subsystems; reactions are grouped by the KEGG pathway of their KEGG reaction, so a group may be only a fragment of its pathway. Arrows are two-way because the pipeline did not curate directions.

- 4-hydroxycinnamyl alcohol <-> p-hydroxyphenyl lignin in the intracellular. Donor:hydrogen-peroxide oxidoreductase (EC 1.11.1.21, 1.11.1.7), encoded by AMBLS11_15435.
- coniferol <-> guaiacyl lignin in the intracellular. Donor:hydrogen-peroxide oxidoreductase (EC 1.11.1.21, 1.11.1.7), encoded by AMBLS11_15435.
- sinapyl alcohol <-> syringal lignin in the intracellular. Donor:hydrogen-peroxide oxidoreductase (EC 1.11.1.21, 1.11.1.7), encoded by AMBLS11_15435.
- H2O + cis-beta-D-glucosyl-2-hydroxycinnamate <-> cis-2-coumarate + D-glucopyranose in the intracellular. beta-D-Glucosyl-2-coumarinate glucohydrolase (EC 3.2.1.21), encoded by AMBLS11_17515 or AMBLS11_17525 or AMBLS11_18495 or AMBLS11_18865.

Genes: AMBLS11_15435, AMBLS11_17515, AMBLS11_17525, AMBLS11_18495, AMBLS11_18865

Subsystem: Phenylpropanoid biosynthesis